MetaCyc:L-arginine degradation VI (arginase 2 pathway) in an organism or community that the file does not name
Subsystem of Model Exported from COBRA Toolbox (emilpaulitz/PCM), a genome-scale metabolic model of an organism or community that the file does not name. It holds 6 reactions and 1 gene.

reaction | equation | compartment | EC | gene rule | PMID
L-arginine amidinohydrolase | H2O, water + L-Arginine + 0.00931979 prot_Q9ZPF5 → L-Ornithine + Urea | chloroplast | 3.5.3.1 | At4g08870 | -
L-arginine amidinohydrolase (reversible) | L-Ornithine + Urea + 0.00931979 prot_Q9ZPF5 → H2O, water + L-Arginine | chloroplast | 3.5.3.1 | At4g08870 | -
(spontaneous) (reversible) | H2O, water + H+, proton + (S)-1-pyrroline-5-carboxylate → L-glutamic | chloroplast | - | - | -
L-ornithine:2-oxo-acid aminotransferase (reversible) | Glutamate + L-glutamic + 0.44695 prot_standard → alpha-Ketoglutarate, 2-Oxoglutarate + L-Ornithine + H+, proton | chloroplast | 2.6.1.13 | - | -
L-ornithine:2-oxo-acid aminotransferase | alpha-Ketoglutarate, 2-Oxoglutarate + L-Ornithine + H+, proton + 0.44695 prot_standard → Glutamate + L-glutamic | chloroplast | 2.6.1.13 | - | -
(spontaneous) | L-glutamic → H2O, water + H+, proton + (S)-1-pyrroline-5-carboxylate | chloroplast | - | - | -